One subsystem of AGORA2 Vallitalea sp S15, a genome-scale metabolic model of Vallitalea sp S15, version 2.01: 23 reactions and 36 genes.

1. Deoxyribokinase, EC 2.7.1.15
   ATP + 2-deoxy-D-ribose → 2-deoxy-D-ribose 5-phosphate(2-) + ADP + H+  (cytosol)
   Genes: C1Y58_RS04715 or C1Y58_RS15715 or C1Y58_RS10940

2. 2-Deoxy-D-ribose-5-phosphate acetaldehyde-lyase, EC 4.1.2.4
   2-deoxy-D-ribose 5-phosphate(2-) ⇌ Acetaldehyde + Glyceraldehyde 3-phosphate  (cytosol)
   Genes: C1Y58_RS16140 or C1Y58_RS01545 or C1Y58_RS25695

3. 2-dehydro-3-deoxy-D-gluconate-6-phosphate, EC 4.1.2.14
   2-Dehydro-3-deoxy-D-gluconate 6-phosphate ⇌ Glyceraldehyde 3-phosphate + Pyruvate  (cytosol)
   Genes: C1Y58_RS11350 and C1Y58_RS11350

4. Transaldolase, EC 2.2.1.2
   Glyceraldehyde 3-phosphate + Sedoheptulose 7-phosphate ⇌ D-Erythrose 4-phosphate + D-Fructose 6-phosphate  (cytosol)
   Genes: C1Y58_RS22450

5. Sedoheptulose 1,7-bisphosphate D-glyceraldehyde-3-phosphate-lyase, EC 4.1.2.13
   Sedoheptulose 1,7-bisphosphate ⇌ Dihydroxyacetone phosphate + D-Erythrose 4-phosphate  (cytosol)
   Genes: C1Y58_RS24400 or C1Y58_RS23110 or C1Y58_RS01740 or C1Y58_RS11725 or C1Y58_RS08585

6. Transketolase, EC 2.2.1.1
   D-Erythrose 4-phosphate + D-xylulose 5-phosphate(2-) ⇌ D-Fructose 6-phosphate + Glyceraldehyde 3-phosphate  (cytosol)
   Genes: (C1Y58_RS22455 or C1Y58_RS13700) or C1Y58_RS06415 or C1Y58_RS06420

7. Transketolase, EC 2.2.1.1
   alpha-D-Ribose 5-phosphate + D-xylulose 5-phosphate(2-) ⇌ Glyceraldehyde 3-phosphate + Sedoheptulose 7-phosphate  (cytosol)
   Genes: (C1Y58_RS22455 or C1Y58_RS13700) or C1Y58_RS06415 or C1Y58_RS06420

8. ATPSedoheptulose 7-phosphate 1-phosphotransferase, EC 2.7.1.11
   ATP + Sedoheptulose 7-phosphate → ADP + H+ + Sedoheptulose 1,7-bisphosphate  (cytosol)
   Genes: C1Y58_RS20540 or C1Y58_RS06240

9. 2-Deoxy-D-Ribose 1-Phosphate 1, 5-Phosphomutase Ec:5.4.2.7
   2-Deoxy-D-ribose 1-phosphate ⇌ 2-deoxy-D-ribose 5-phosphate(2-)  (cytosol)
   Genes: C1Y58_RS10595

10. beta-D-Glucose-6-phosphateNADP+ 1-oxoreductase, EC 1.1.1.49
   beta-D-glucose 6-phosphate + NADP+ ⇌ 6-phospho-D-glucono-1,5-lactone + H+ + NADPH  (cytosol)
   Genes: C1Y58_RS09235

11. 6-Phosphogluconolactonase, EC 3.1.1.31
   6-phospho-D-glucono-1,5-lactone + H2O → 6-Phospho-D-gluconate + H+  (cytosol)
   Genes: C1Y58_RS05425 or C1Y58_RS07910

12. Phosphogluconate Dehydrogenase, EC 1.1.1.351, 1.1.1.44
   6-Phospho-D-gluconate + NADP+ → CO2 + NADPH + D-ribulose 5-phosphate(2-)  (cytosol)
   Genes: C1Y58_RS09240

13. Ribulose 5-Phosphate 3-Epimerase, EC 5.1.3.1
   D-ribulose 5-phosphate(2-) ⇌ D-xylulose 5-phosphate(2-)  (cytosol)
   Genes: C1Y58_RS19905

14. Ribose-5-Phosphate Isomerase, EC 5.3.1.6
   alpha-D-Ribose 5-phosphate ⇌ D-ribulose 5-phosphate(2-)  (cytosol)
   Genes: C1Y58_RS14115 or C1Y58_RS08920

15. phosphogluconate dehydrogenase, NAD-dependent
   6-Phospho-D-gluconate + NAD+ → CO2 + NADH + D-ribulose 5-phosphate(2-)  (cytosol)
   Genes: C1Y58_RS09240

16. glucose 6-phosphate dehydrogenase
   D-Glucose 6-phosphate + NADP+ → 6-phospho-D-glucono-1,5-lactone + H+ + NADPH  (cytosol)
   Genes: C1Y58_RS09235

17. gluconokinase, EC 2.7.1.12
   ATP + D-gluconate → 6-Phospho-D-gluconate + ADP + H+  (cytosol)
   Genes: C1Y58_RS11325

18. Phosphopentomutase, EC 5.4.2.-, 5.4.2.2, 5.4.2.7
   alpha-D-Ribose 1-phosphate ⇌ alpha-D-Ribose 5-phosphate  (cytosol)
   Genes: C1Y58_RS10595

19. Phosphoribosylpyrophosphate Synthetase, EC 2.7.6.1
   ATP + alpha-D-Ribose 5-phosphate ⇌ AMP + H+ + 5-Phospho-alpha-D-ribose 1-diphosphate  (cytosol)
   Genes: C1Y58_RS14160 or C1Y58_RS19240

20. Ribokinase, EC 2.7.1.15
   ATP + D-ribose → ADP + H+ + alpha-D-Ribose 5-phosphate  (cytosol)
   Genes: C1Y58_RS04715 or C1Y58_RS15715 or C1Y58_RS10940

21. D-Ribulokinase, EC 2.7.1.47
   ATP + D-ribulose → ADP + H+ + D-ribulose 5-phosphate(2-)  (cytosol)
   Genes: C1Y58_RS01775 or C1Y58_RS18635

22. L-ribulokinase (L-ribulose), EC 2.7.1.16
   ATP + L-Ribulose → ADP + H+ + L-Ribulose 5-phosphate  (cytosol)
   Genes: C1Y58_RS18635 or C1Y58_RS01775

23. Xylulokinase, EC 2.7.1.17
   ATP + D-xylulose → ADP + H+ + D-xylulose 5-phosphate(2-)  (cytosol)
   Genes: C1Y58_RS01540 or C1Y58_RS01835 or C1Y58_RS21905 or C1Y58_RS15840

Genes: C1Y58_RS04715, C1Y58_RS15715, C1Y58_RS10940, C1Y58_RS16140, C1Y58_RS01545, C1Y58_RS25695, C1Y58_RS11350, C1Y58_RS24400, C1Y58_RS23110, C1Y58_RS01740, C1Y58_RS11725, C1Y58_RS08585, C1Y58_RS09235, C1Y58_RS09240, C1Y58_RS11325, C1Y58_RS20540, C1Y58_RS06240, C1Y58_RS05425, C1Y58_RS07910, C1Y58_RS10595, C1Y58_RS14160, C1Y58_RS19240, C1Y58_RS01775, C1Y58_RS18635, C1Y58_RS19905, C1Y58_RS14115, C1Y58_RS08920, C1Y58_RS22450, C1Y58_RS22455, C1Y58_RS13700, C1Y58_RS06415, C1Y58_RS06420, C1Y58_RS01540, C1Y58_RS01835, C1Y58_RS21905, C1Y58_RS15840

Subsystem: Pentose phosphate pathway